One subsystem of 585528.6 (emmamglass/Gardnerella_Pangenome), a genome-scale metabolic model of Gardnerella vaginalis ATCC 14018 = JCM 11026: 8 reactions and 19 genes.
The model file names no subsystems; reactions are grouped by the subsystem or pathway that their identifiers have in BiGG, VMH, KEGG or MetaCyc, so a group may be only a fragment of its pathway.
Identifiers like gvg:HMPREF0421_21247 are KEGG genes, often of other species, which seem to stand in for this genome's matching genes.

- beta-Lactose + H2O <-> beta D-Galactose + ALPHA-D-GLUCOSE in the cytosol. Lactose galactohydrolase (EC 3.2.1.108), encoded by gvg:HMPREF0421_21247 or bbp:BBPR_0482 or alus:STSP2_02529 or gvg:HMPREF0421_20100 or gvg:HMPREF0421_21246 or lrs:PX52LOC_03356.
- Sucrose + H2O <-> D-Fructose + ALPHA-D-GLUCOSE in the cytosol. Sucrose Alpha-Glucohydrolase (EC 3.2.1.10, 3.2.1.20, 3.2.1.26), encoded by aft:BBF96_01660 or ane:AN27039_2097 or gvg:HMPREF0421_20204 or bfr:BF1397.
- Protein N-pros-phosphohistidine + beta-Lactose <-> Lactose-6-phosphate + Protein histidine in the cytosol. Protein-N(pai)-phosphohistidine:sugar N(pai)-phosphotransferase (EC 2.7.1.69), encoded by lhg:JMUB5056_1301.
- H2O -> beta D-Galactose in the cytosol. Galactan Galactohydrolase (EC 3.2.1.145, 3.2.1.23), encoded by bbp:BBPR_0482 or arh:AHiyo8_44430 or alus:STSP2_02529 or gvg:HMPREF0421_20100 or lrs:PX52LOC_03356.
- UDP-glucose <-> UDP-galactose in the cytosol. 4-epimerase (EC 5.1.3.2), encoded by gvg:HMPREF0421_21174 or con:TQ29_09885.
- UDP-galactose <-> UDP-D-galacto-1,4-furanose in the cytosol. UDP-D-galactopyranose furanomutase (EC 5.4.99.9), encoded by clz:BIU88_00895 or gvg:HMPREF0421_20414.
- UDP-glucose + D-Galactose 1-phosphate <-> UDP-galactose + Glucose-1-phosphate in the cytosol. UDPglucose:alpha-D-galactose-1-phosphate uridylyltransferase (EC 2.7.7.12), encoded by gvg:HMPREF0421_21097 or gvg:HMPREF0421_21183.
- ATP + Galactose <-> D-Galactose 1-phosphate + ADP + H+ in the cytosol. ATP:D-galactose 1-phosphotransferase (EC 2.7.1.6), encoded by gvg:HMPREF0421_21182.

Genes: gvg:HMPREF0421_21247, bbp:BBPR_0482, alus:STSP2_02529, gvg:HMPREF0421_20100, gvg:HMPREF0421_21246, lrs:PX52LOC_03356, lhg:JMUB5056_1301, arh:AHiyo8_44430, clz:BIU88_00895, gvg:HMPREF0421_20414, gvg:HMPREF0421_21174, con:TQ29_09885, aft:BBF96_01660, ane:AN27039_2097, gvg:HMPREF0421_20204, bfr:BF1397, gvg:HMPREF0421_21182, gvg:HMPREF0421_21097, gvg:HMPREF0421_21183

Subsystem: Galactose metabolism